One subsystem of Path2Models BMID000000140738, a genome-scale metabolic model of Yersinia pestis A1122: 2 reactions and 2 genes.
The model assigns no subsystems; reactions are grouped by the KEGG pathway of their KEGG reaction, so a group may be only a fragment of its pathway. Arrows are two-way because the pipeline did not curate directions.

- 2-oxoglutarate + L-phenylalanine <=> keto-phenylpyruvate + L-glutamate in the intracellular. L-Phenylalanine:2-oxoglutarate aminotransferase (EC 2.6.1.1, 2.6.1.24, 2.6.1.42, 2.6.1.5, 2.6.1.57, 2.6.1.58, 2.6.1.60, 2.6.1.7, 2.6.1.9), encoded by A1122_03530 or A1122_18165. KEGG R00694.
- pyruvate + L-phenylalanine <=> keto-phenylpyruvate + L-alanine zwitterion in the intracellular. L-phenylalanine:pyruvate aminotransferase (EC 2.6.1.58), encoded by A1122_03530 or A1122_18165. KEGG R00692.

Genes: A1122_03530, A1122_18165

Subsystem: Tropane, piperidine and pyridine alkaloid biosynthesis